Metabolic pathways - Paraburkholderia bonniea (part 4 of 7)
KEGG pathway pbon01100
Organism: Paraburkholderia bonniea (Prokaryotes > Bacteria > Betaproteobacteria > Paraburkholderia)
Derived from the reference map by orthology, which does not show that the pathway is active here.

Methionine biosynthesis, aspartate => homoserine => methionine (module M00017, partly present):
Step 2: 4-Phospho-L-aspartate <=> L-Aspartate 4-semialdehyde. Reaction R02291 (asd), as in step 2 of module M00016.
Step 3: L-Aspartate 4-semialdehyde <=> L-Homoserine. Reaction R01773 (QS306_07330), as in step 3 of module M00018. Alternatively: Reaction R01775 (QS306_07330), as in step 3 of module M00018.
Step 4: L-Homoserine <=> O-Succinyl-L-homoserine. Succinyl-CoA + L-Homoserine <=> CoA + O-Succinyl-L-homoserine (R01777, EC 2.3.1.46). Catalysed by homoserine O-acetyltransferase/O-succinyltransferase: QS306_00205.
Step 5: O-Succinyl-L-homoserine <=> L-Cystathionine. Reaction R03260. No gene is listed for this step.
Step 6: From the product of step 3: L-Homoserine <=> O-Phospho-L-homoserine. Reaction R01771 (QS306_09610), as in step 4 of module M00018.
Step 7: O-Phospho-L-homoserine <=> L-Cystathionine. Reaction R13363. No gene is listed for this step.
Step 8: L-Cystathionine <=> L-Homocysteine. L-Cystathionine + H2O <=> L-Homocysteine + Ammonia + Pyruvate (R01286, EC 4.4.1.13). Catalysed by cysteine-S-conjugate beta-lyase: QS306_07570.
Step 9: L-Homocysteine <=> L-Methionine. 5-Methyltetrahydrofolate + L-Homocysteine <=> Tetrahydrofolate + L-Methionine (R00946, EC 2.1.1.13). Catalysed by 5-methyltetrahydrofolate--homocysteine methyltransferase: QS306_13465, metH (QS306_13470). Alternatively: 5-Methyltetrahydropteroyltri-L-glutamate + L-Homocysteine <=> Tetrahydropteroyltri-L-glutamate + L-Methionine (R04405, EC 2.1.1.14). Catalysed by 5-methyltetrahydropteroyltriglutamate--homocysteine methyltransferase: metE (QS306_04720).

Cobalamin biosynthesis, cobyrinate a,c-diamide => cobalamin (module M00122, partly present):
Step 1: Cob(II)yrinate a,c diamide <=> Adenosyl cobyrinate a,c diamide. 2 ATP + 2 Cob(II)yrinate a,c diamide + [Reduced NADPH---hemoprotein reductase] <=> 2 Triphosphate + 2 Adenosyl cobyrinate a,c diamide + [Oxidized NADPH---hemoprotein reductase] (R12184, EC 2.5.1.17). Catalysed by cob(I)alamin adenosyltransferase: QS306_11840.
Step 2: Adenosyl cobyrinate a,c diamide <=> Adenosyl cobyrinate hexaamide. Reaction R05225. No gene is listed for this step.
Step 3: Adenosyl cobyrinate hexaamide <=> Adenosyl cobinamide. ATP + Adenosyl cobyrinate hexaamide + (R)-1-Aminopropan-2-ol <=> ADP + Orthophosphate + Adenosyl cobinamide (R07302, EC 6.3.1.10). Catalysed by adenosylcobinamide-phosphate synthase: QS306_05045.
Step 4: Adenosyl cobinamide <=> Adenosyl cobinamide phosphate. Adenosyl cobinamide + ATP <=> Adenosyl cobinamide phosphate + ADP (R05221, EC 2.7.1.156). Catalysed by adenosylcobinamide kinase / adenosylcobinamide-phosphate guanylyltransferase: cobU (QS306_10500). Alternatively: Adenosyl cobinamide + GTP <=> Adenosyl cobinamide phosphate + GDP (R06558, EC 2.7.1.156). Catalysed by adenosylcobinamide kinase / adenosylcobinamide-phosphate guanylyltransferase: cobU.
Alternative to steps 3-4: Adenosyl cobyrinate hexaamide <=> Adenosyl cobinamide phosphate. Adenosyl cobyrinate hexaamide + D-1-Aminopropan-2-ol O-phosphate + ATP <=> Adenosyl cobinamide phosphate + ADP + Orthophosphate (R06529, EC 6.3.1.10). Catalysed by adenosylcobinamide-phosphate synthase: QS306_05045.
Step 5: Adenosyl cobinamide phosphate <=> Adenosine-GDP-cobinamide. Adenosyl cobinamide phosphate + GTP <=> Adenosine-GDP-cobinamide + Diphosphate (R05222, EC 2.7.7.62). Catalysed by adenosylcobinamide kinase / adenosylcobinamide-phosphate guanylyltransferase: cobU.
Step 6: New starting compound: Dimethylbenzimidazole <=> N1-(5-Phospho-alpha-D-ribosyl)-5,6-dimethylbenzimidazole. Nicotinate D-ribonucleotide + Dimethylbenzimidazole <=> Nicotinate + N1-(5-Phospho-alpha-D-ribosyl)-5,6-dimethylbenzimidazole + H+ (R04148, EC 2.4.2.21). Catalysed by nicotinate-nucleotide--dimethylbenzimidazole phosphoribosyltransferase: cobT (QS306_10520).
Step 7: N1-(5-Phospho-alpha-D-ribosyl)-5,6-dimethylbenzimidazole <=> alpha-Ribazole. N1-(5-Phospho-alpha-D-ribosyl)-5,6-dimethylbenzimidazole + H2O <=> alpha-Ribazole + Orthophosphate (R04594, EC 3.1.3.73). Catalysed by alpha-ribazole phosphatase: cobC (QS306_10510).
Step 8: Adenosine-GDP-cobinamide + alpha-Ribazole <=> Cobamide coenzyme. Cobamide coenzyme + GMP <=> Adenosine-GDP-cobinamide + alpha-Ribazole (R05223, EC 2.7.8.26). Catalysed by adenosylcobinamide-GDP ribazoletransferase: QS306_10515.

Pimeloyl-ACP biosynthesis, BioC-BioH pathway, malonyl-ACP => pimeloyl-ACP (module M00572, partly present):
Step 1: Malonyl-[acyl-carrier protein] <=> Malonyl-[acp] methyl ester. S-Adenosyl-L-methionine + Malonyl-[acyl-carrier protein] <=> S-Adenosyl-L-homocysteine + Malonyl-[acp] methyl ester (R09543, EC 2.1.1.197). Catalysed by malonyl-CoA O-methyltransferase: QS306_12930.
Step 2: Malonyl-[acp] methyl ester <=> 3-Ketoglutaryl-[acp] methyl ester. Malonyl-[acp] methyl ester + Malonyl-[acyl-carrier protein] <=> 3-Ketoglutaryl-[acp] methyl ester + CO2 + Acyl-carrier protein (R10115, EC 2.3.1.179, 2.3.1.41). Catalysed by 3-oxoacyl-[acyl-carrier-protein] synthase I: QS306_06840, QS306_06860, QS306_15630; 3-oxoacyl-[acyl-carrier-protein] synthase II: QS306_06855, fabF.
Step 3: 3-Ketoglutaryl-[acp] methyl ester <=> 3-Hydroxyglutaryl-[acp] methyl ester. 3-Ketoglutaryl-[acp] methyl ester + NADPH + H+ <=> 3-Hydroxyglutaryl-[acp] methyl ester + NADP+ (R10116, EC 1.1.1.100). Catalysed by 3-oxoacyl-[acyl-carrier protein] reductase: QS306_06850, fabG, QS306_15645.
Step 4: 3-Hydroxyglutaryl-[acp] methyl ester <=> Enoylglutaryl-[acp] methyl ester. 3-Hydroxyglutaryl-[acp] methyl ester <=> Enoylglutaryl-[acp] methyl ester + H2O (R10117, EC 4.2.1.59). Catalysed by 3-hydroxyacyl-[acyl-carrier-protein] dehydratase: fabZ, QS306_15650.
Step 5: Enoylglutaryl-[acp] methyl ester <=> Glutaryl-[acp] methyl ester. Enoylglutaryl-[acp] methyl ester + NADPH + H+ <=> Glutaryl-[acp] methyl ester + NADP+ (R10118, EC 1.3.1.10). Catalysed by enoyl-[acyl-carrier protein] reductase I: fabI.
Step 6: Glutaryl-[acp] methyl ester <=> 3-Ketopimeloyl-[acp] methyl ester. Glutaryl-[acp] methyl ester + Malonyl-[acyl-carrier protein] <=> 3-Ketopimeloyl-[acp] methyl ester + CO2 + Acyl-carrier protein (R10119, EC 2.3.1.179, 2.3.1.41). Catalysed by 3-oxoacyl-[acyl-carrier-protein] synthase I: QS306_06840, QS306_06860, QS306_15630; 3-oxoacyl-[acyl-carrier-protein] synthase II: QS306_06855, fabF.
Step 7: 3-Ketopimeloyl-[acp] methyl ester <=> 3-Hydroxypimeloyl-[acp] methyl ester. 3-Ketopimeloyl-[acp] methyl ester + NADPH + H+ <=> 3-Hydroxypimeloyl-[acp] methyl ester + NADP+ (R10120, EC 1.1.1.100). Catalysed by 3-oxoacyl-[acyl-carrier protein] reductase: QS306_06850, fabG, QS306_15645.
Step 8: 3-Hydroxypimeloyl-[acp] methyl ester <=> Enoylpimeloyl-[acp] methyl ester. 3-Hydroxypimeloyl-[acp] methyl ester <=> Enoylpimeloyl-[acp] methyl ester + H2O (R10121, EC 4.2.1.59). Catalysed by 3-hydroxyacyl-[acyl-carrier-protein] dehydratase: fabZ, QS306_15650.
Step 9: Enoylpimeloyl-[acp] methyl ester <=> Pimeloyl-[acyl-carrier protein] methyl ester. Enoylpimeloyl-[acp] methyl ester + NADPH + H+ <=> Pimeloyl-[acyl-carrier protein] methyl ester + NADP+ (R10122, EC 1.3.1.10). Catalysed by enoyl-[acyl-carrier protein] reductase I: fabI.
Step 10: Pimeloyl-[acyl-carrier protein] methyl ester <=> Pimeloyl-[acyl-carrier protein]. Reaction R09725. No gene is listed for this step.

Riboflavin biosynthesis, plants and bacteria, GTP => riboflavin/FMN/FAD (module M00125, partly present):
Step 1: GTP <=> 2,5-Diamino-6-(5-phospho-D-ribosylamino)pyrimidin-4(3H)-one. GTP + 4 H2O <=> Formate + 2,5-Diamino-6-(5-phospho-D-ribosylamino)pyrimidin-4(3H)-one + 2 Orthophosphate (R00425, EC 3.5.4.25). Catalysed by GTP cyclohydrolase II: ribA (QS306_15425); 3,4-dihydroxy 2-butanone 4-phosphate synthase / GTP cyclohydrolase II: ribBA (QS306_04435).
Step 2: 2,5-Diamino-6-(5-phospho-D-ribosylamino)pyrimidin-4(3H)-one <=> 5-Amino-6-(5'-phosphoribosylamino)uracil. 2,5-Diamino-6-(5-phospho-D-ribosylamino)pyrimidin-4(3H)-one + H2O <=> 5-Amino-6-(5'-phosphoribosylamino)uracil + Ammonia (R03459, EC 3.5.4.26). Catalysed by diaminohydroxyphosphoribosylaminopyrimidine deaminase / 5-amino-6-(5-phosphoribosylamino)uracil reductase: ribD (QS306_04445).
Step 3: 5-Amino-6-(5'-phosphoribosylamino)uracil <=> 5-Amino-6-(5'-phospho-D-ribitylamino)uracil. 5-Amino-6-(5'-phospho-D-ribitylamino)uracil + NADP+ <=> 5-Amino-6-(5'-phosphoribosylamino)uracil + NADPH + H+ (R03458, EC 1.1.1.193). Catalysed by diaminohydroxyphosphoribosylaminopyrimidine deaminase / 5-amino-6-(5-phosphoribosylamino)uracil reductase: ribD.
Step 4: 5-Amino-6-(5'-phospho-D-ribitylamino)uracil <=> 5-Amino-6-(1-D-ribitylamino)uracil. Reaction R07280. No gene is listed for this step.
Step 5: New starting compound: D-Ribulose 5-phosphate <=> L-3,4-Dihydroxybutan-2-one 4-phosphate. D-Ribulose 5-phosphate <=> L-3,4-Dihydroxybutan-2-one 4-phosphate + Formate (R07281, EC 4.1.99.12). Catalysed by 3,4-dihydroxy 2-butanone 4-phosphate synthase: ribB (QS306_03440); 3,4-dihydroxy 2-butanone 4-phosphate synthase / GTP cyclohydrolase II: ribBA.
Step 6: 5-Amino-6-(1-D-ribitylamino)uracil + L-3,4-Dihydroxybutan-2-one 4-phosphate <=> 6,7-Dimethyl-8-(D-ribityl)lumazine. 5-Amino-6-(1-D-ribitylamino)uracil + L-3,4-Dihydroxybutan-2-one 4-phosphate <=> 6,7-Dimethyl-8-(D-ribityl)lumazine + 2 H2O + Orthophosphate (R04457, EC 2.5.1.78). Catalysed by 6,7-dimethyl-8-ribityllumazine synthase: ribH (QS306_04430).
Step 7: 6,7-Dimethyl-8-(D-ribityl)lumazine <=> Riboflavin. 2 6,7-Dimethyl-8-(D-ribityl)lumazine <=> Riboflavin + 5-Amino-6-(1-D-ribitylamino)uracil (R00066, EC 2.5.1.9). Catalysed by riboflavin synthase: QS306_04440.
Step 8: Riboflavin <=> FMN. ATP + Riboflavin <=> ADP + FMN (R00549, EC 2.7.1.26). Catalysed by riboflavin kinase / FMN adenylyltransferase: QS306_10915.
Step 9: FMN <=> FAD. ATP + FMN <=> Diphosphate + FAD (R00161, EC 2.7.7.2). Catalysed by riboflavin kinase / FMN adenylyltransferase: QS306_10915.

C5 isoprenoid biosynthesis, non-mevalonate pathway (module M00096, partly present):
Step 1: D-Glyceraldehyde 3-phosphate + Pyruvate <=> 1-Deoxy-D-xylulose 5-phosphate. Pyruvate + D-Glyceraldehyde 3-phosphate <=> 1-Deoxy-D-xylulose 5-phosphate + CO2 (R05636, EC 2.2.1.7). Catalysed by 1-deoxy-D-xylulose-5-phosphate synthase: dxs (QS306_09560).
Step 2: 1-Deoxy-D-xylulose 5-phosphate <=> 2-C-Methyl-D-erythritol 4-phosphate. 2-C-Methyl-D-erythritol 4-phosphate + NADP+ <=> 1-Deoxy-D-xylulose 5-phosphate + NADPH + H+ (R05688, EC 1.1.1.267). Catalysed by 1-deoxy-D-xylulose-5-phosphate reductoisomerase: QS306_08670.
Step 3: 2-C-Methyl-D-erythritol 4-phosphate <=> 4-(Cytidine 5'-diphospho)-2-C-methyl-D-erythritol. 2-C-Methyl-D-erythritol 4-phosphate + CTP <=> 4-(Cytidine 5'-diphospho)-2-C-methyl-D-erythritol + Diphosphate (R05633, EC 2.7.7.60). Catalysed by 2-C-methyl-D-erythritol 4-phosphate cytidylyltransferase: ispD (QS306_07620).
Step 4: 4-(Cytidine 5'-diphospho)-2-C-methyl-D-erythritol <=> 2-Phospho-4-(cytidine 5'-diphospho)-2-C-methyl-D-erythritol. 4-(Cytidine 5'-diphospho)-2-C-methyl-D-erythritol + ATP <=> 2-Phospho-4-(cytidine 5'-diphospho)-2-C-methyl-D-erythritol + ADP (R05634, EC 2.7.1.148). Catalysed by 4-diphosphocytidyl-2-C-methyl-D-erythritol kinase: ispE (QS306_12740).
Step 5: 2-Phospho-4-(cytidine 5'-diphospho)-2-C-methyl-D-erythritol <=> 2-C-Methyl-D-erythritol 2,4-cyclodiphosphate. 2-Phospho-4-(cytidine 5'-diphospho)-2-C-methyl-D-erythritol <=> 2-C-Methyl-D-erythritol 2,4-cyclodiphosphate + CMP (R05637, EC 4.6.1.12). Catalysed by 2-C-methyl-D-erythritol 2,4-cyclodiphosphate synthase: ispF (QS306_07625).
Step 6: 2-C-Methyl-D-erythritol 2,4-cyclodiphosphate <=> 1-Hydroxy-2-methyl-2-butenyl 4-diphosphate. 2-C-Methyl-D-erythritol 2,4-cyclodiphosphate + 2 Reduced ferredoxin <=> 1-Hydroxy-2-methyl-2-butenyl 4-diphosphate + H2O + 2 Oxidized ferredoxin (R08689, EC 1.17.7.1). Catalysed by (E)-4-hydroxy-3-methylbut-2-enyl-diphosphate synthase: ispG (QS306_06075). Alternatively: 1-Hydroxy-2-methyl-2-butenyl 4-diphosphate + H2O + Oxidized flavodoxin <=> 2-C-Methyl-D-erythritol 2,4-cyclodiphosphate + Reduced flavodoxin (R10859, EC 1.17.7.3). Catalysed by (E)-4-hydroxy-3-methylbut-2-enyl-diphosphate synthase: ispG.
Step 7: 1-Hydroxy-2-methyl-2-butenyl 4-diphosphate <=> Isopentenyl diphosphate. 1-Hydroxy-2-methyl-2-butenyl 4-diphosphate + 2 Reduced ferredoxin + 2 H+ <=> Isopentenyl diphosphate + 2 Oxidized ferredoxin + H2O (R05884, EC 1.17.7.4). Catalysed by 4-hydroxy-3-methylbut-2-en-1-yl diphosphate reductase: ispH (QS306_10855), ispH (QS306_13840).
Step 8: Isopentenyl diphosphate <=> Dimethylallyl diphosphate. Reaction R01123. No gene is listed for this step.

De novo pyrimidine biosynthesis, glutamine (+ PRPP) => UMP (module M00051, partly present):
Step 1: L-Glutamine <=> Carbamoyl phosphate. 2 ATP + L-Glutamine + HCO3- + H2O <=> 2 ADP + Orthophosphate + L-Glutamate + Carbamoyl phosphate (R00575, EC 6.3.5.5). Catalysed by carbamoyl-phosphate synthase large subunit: carB (QS306_09995), QS306_16705; carbamoyl-phosphate synthase small subunit: carA (QS306_10000).
Step 2: Carbamoyl phosphate <=> N-Carbamoyl-L-aspartate. Carbamoyl phosphate + L-Aspartate <=> Orthophosphate + N-Carbamoyl-L-aspartate (R01397, EC 2.1.3.2). Catalysed by aspartate carbamoyltransferase catalytic subunit: QS306_10820.
Step 3: N-Carbamoyl-L-aspartate <=> (S)-Dihydroorotate. (S)-Dihydroorotate + H2O <=> N-Carbamoyl-L-aspartate (R01993, EC 3.5.2.3). Catalysed by dihydroorotase: QS306_10815, pyrC (QS306_12160).
Step 4: (S)-Dihydroorotate <=> Orotate. (S)-Dihydroorotate + Quinone <=> Orotate + Hydroquinone (R01868, EC 1.3.5.2). Catalysed by dihydroorotate dehydrogenase: QS306_07095.
Step 5: Orotate + 5-Phospho-alpha-D-ribose 1-diphosphate <=> Orotidine 5'-phosphate. Orotidine 5'-phosphate + Diphosphate <=> Orotate + 5-Phospho-alpha-D-ribose 1-diphosphate (R01870, EC 2.4.2.10). Catalysed by orotate phosphoribosyltransferase: QS306_02225.
Step 6: Orotidine 5'-phosphate <=> UMP. Orotidine 5'-phosphate <=> UMP + CO2 (R00965, EC 4.1.1.23). Catalysed by orotidine-5'-phosphate decarboxylase: pyrF (QS306_12340).

Leucine degradation, leucine => acetoacetate + acetyl-CoA (module M00036, partly present):
Step 1: L-Leucine <=> 4-Methyl-2-oxopentanoate. L-Leucine + 2-Oxoglutarate <=> 4-Methyl-2-oxopentanoate + L-Glutamate (R01090, EC 2.6.1.42). Catalysed by branched-chain amino acid aminotransferase: QS306_11520.
Step 2: 4-Methyl-2-oxopentanoate + Enzyme N6-(lipoyl)lysine => [Dihydrolipoyllysine-residue (2-methylpropanoyl)transferase] S-(3-methylbutanoyl)dihydrolipoyllysine. Reaction R07601 then R07602. No gene is listed for this step.
Step 3: [Dihydrolipoyllysine-residue (2-methylpropanoyl)transferase] S-(3-methylbutanoyl)dihydrolipoyllysine <=> 3-Methylbutanoyl-CoA + Enzyme N6-(dihydrolipoyl)lysine. Reaction R04097. No gene is listed for this step.
Step 4: Enzyme N6-(dihydrolipoyl)lysine <=> Enzyme N6-(lipoyl)lysine. Reaction R07618 (lpdA), as in step 6 of module M00009.
Step 5: From the product of step 3: 3-Methylbutanoyl-CoA <=> 3-Methylcrotonyl-CoA. 3-Methylbutanoyl-CoA + FAD <=> 3-Methylcrotonyl-CoA + FADH2 (R04095, EC 1.3.8.4). Catalysed by isovaleryl-CoA dehydrogenase: QS306_15080.
Step 6: 3-Methylcrotonyl-CoA <=> 3-Methylglutaconyl-CoA. ATP + 3-Methylcrotonyl-CoA + HCO3- <=> ADP + Orthophosphate + 3-Methylglutaconyl-CoA (R04138, EC 6.4.1.4). Catalysed by 3-methylcrotonyl-CoA carboxylase alpha subunit: QS306_15095; 3-methylcrotonyl-CoA carboxylase beta subunit: QS306_15085.
Step 7: 3-Methylglutaconyl-CoA <=> (S)-3-Hydroxy-3-methylglutaryl-CoA. (S)-3-Hydroxy-3-methylglutaryl-CoA <=> 3-Methylglutaconyl-CoA + H2O (R02085, EC 4.2.1.18). Catalysed by methylglutaconyl-CoA hydratase: QS306_15090.
Step 8: (S)-3-Hydroxy-3-methylglutaryl-CoA <=> Acetoacetate. (S)-3-Hydroxy-3-methylglutaryl-CoA <=> Acetyl-CoA + Acetoacetate (R01360, EC 4.1.3.4). Catalysed by hydroxymethylglutaryl-CoA lyase: QS306_00900.

NAD biosynthesis, tryptophan => quinolinate => NAD (module M00912, partly present):
Step 1: L-Tryptophan <=> L-Formylkynurenine. L-Tryptophan + Oxygen <=> L-Formylkynurenine (R00678, EC 1.13.11.11). Catalysed by tryptophan 2,3-dioxygenase: kynA (QS306_11380).
Step 2: L-Formylkynurenine <=> L-Kynurenine. L-Formylkynurenine + H2O <=> Formate + L-Kynurenine (R01959, EC 3.5.1.9). Catalysed by arylformamidase: kynB (QS306_11370).
Step 3: L-Kynurenine <=> 3-Hydroxy-L-kynurenine. Reaction R01960. No gene is listed for this step.
Step 4: 3-Hydroxy-L-kynurenine <=> 3-Hydroxyanthranilate. 3-Hydroxy-L-kynurenine + H2O <=> 3-Hydroxyanthranilate + L-Alanine (R02668, EC 3.7.1.3). Catalysed by kynureninase: kynU (QS306_11375).
Step 5: 3-Hydroxyanthranilate <=> 2-Amino-3-carboxymuconate semialdehyde. Reaction R02665. No gene is listed for this step.
Step 6: 2-Amino-3-carboxymuconate semialdehyde <=> Quinolinate. Quinolinate + H2O <=> 2-Amino-3-carboxymuconate semialdehyde (R04293). Non-enzymatic.
Step 7: Quinolinate <=> Nicotinate D-ribonucleotide. Reaction R03348 (nadC), as in step 3 of module M00115.
Step 8: Nicotinate D-ribonucleotide <=> Deamino-NAD+. Reaction R03005 (QS306_16235), as in step 4 of module M00115.
Step 9: Deamino-NAD+ <=> NAD+. Reaction R00257 (QS306_09840), as in step 5 of module M00115.

Thiamine biosynthesis, prokaryotes, AIR (+ DXP/glycine) => TMP/TPP (module M00895, partly present):
Step 1: Sulfur-carrier protein <=> Adenylyl-[sulfur-carrier protein]. Reaction R07459. No gene is listed for this step.
Step 2: Adenylyl-[sulfur-carrier protein] <=> Thiocarboxy-[sulfur-carrier protein]. Reaction R07461. No gene is listed for this step.
Step 3: New starting compound: Glycine <=> Iminoglycine. Glycine + Oxygen <=> Iminoglycine + Hydrogen peroxide (R07463, EC 1.4.3.19). Catalysed by glycine oxidase: QS306_02690.
Step 4: 1-Deoxy-D-xylulose 5-phosphate + Iminoglycine + Thiocarboxy-[sulfur-carrier protein] <=> 2-[(2R,5Z)-2-Carboxy-4-methylthiazol-5(2H)-ylidene]ethyl phosphate. 1-Deoxy-D-xylulose 5-phosphate + Iminoglycine + Thiocarboxy-[sulfur-carrier protein] <=> 2-[(2R,5Z)-2-Carboxy-4-methylthiazol-5(2H)-ylidene]ethyl phosphate + Sulfur-carrier protein + 2 H2O (R10247, EC 2.8.1.10). Catalysed by thiazole synthase: QS306_02700.
Step 5: 2-[(2R,5Z)-2-Carboxy-4-methylthiazol-5(2H)-ylidene]ethyl phosphate <=> 2-(2-Carboxy-4-methylthiazol-5-yl)ethyl phosphate. Reaction R09977. No gene is listed for this step.
Step 6: New starting compound: Aminoimidazole ribotide <=> 4-Amino-2-methyl-5-(phosphooxymethyl)pyrimidine. Aminoimidazole ribotide + S-Adenosyl-L-methionine <=> 4-Amino-2-methyl-5-(phosphooxymethyl)pyrimidine + 5'-Deoxyadenosine + L-Methionine + Formate + CO (R03472, EC 4.1.99.17). Catalysed by phosphomethylpyrimidine synthase: thiC (QS306_05435).
Step 7: 4-Amino-2-methyl-5-(phosphooxymethyl)pyrimidine <=> 4-Amino-5-hydroxymethyl-2-methylpyrimidine diphosphate. ATP + 4-Amino-2-methyl-5-(phosphooxymethyl)pyrimidine <=> ADP + 4-Amino-5-hydroxymethyl-2-methylpyrimidine diphosphate (R04509, EC 2.7.4.7). Catalysed by hydroxymethylpyrimidine/phosphomethylpyrimidine kinase: thiD (QS306_08800), QS306_10850.
Step 8: 4-Amino-5-hydroxymethyl-2-methylpyrimidine diphosphate + 2-(2-Carboxy-4-methylthiazol-5-yl)ethyl phosphate <=> Thiamin monophosphate. 4-Amino-5-hydroxymethyl-2-methylpyrimidine diphosphate + 2-(2-Carboxy-4-methylthiazol-5-yl)ethyl phosphate <=> Thiamin monophosphate + Diphosphate + CO2 (R10712, EC 2.5.1.3). Catalysed by thiamine-phosphate pyrophosphorylase: thiE (QS306_02705), QS306_13795.
Step 9: Thiamin monophosphate <=> Thiamin diphosphate. ATP + Thiamin monophosphate <=> ADP + Thiamin diphosphate (R00617, EC 2.7.4.16). Catalysed by thiamine-monophosphate kinase: thiL (QS306_12325).

Pyridoxal phosphate biosynthesis, erythrose-4P => pyridoxal-P (module M00124, partly present):
Step 1: D-Erythrose 4-phosphate <=> 4-Phospho-D-erythronate. Reaction R01825. No gene is listed for this step.
Step 2: 4-Phospho-D-erythronate <=> 2-Oxo-3-hydroxy-4-phosphobutanoate. Reaction R04210. No gene is listed for this step.
Step 3: 2-Oxo-3-hydroxy-4-phosphobutanoate <=> O-Phospho-4-hydroxy-L-threonine. O-Phospho-4-hydroxy-L-threonine + 2-Oxoglutarate <=> 2-Oxo-3-hydroxy-4-phosphobutanoate + L-Glutamate (R05085, EC 2.6.1.52). Catalysed by phosphoserine aminotransferase: serC.
Step 4: O-Phospho-4-hydroxy-L-threonine <=> 2-Amino-3-oxo-4-phosphonooxybutyrate. O-Phospho-4-hydroxy-L-threonine + NAD+ <=> 2-Amino-3-oxo-4-phosphonooxybutyrate + NADH + H+ (R05681, EC 1.1.1.262). Catalysed by 4-hydroxythreonine-4-phosphate dehydrogenase: pdxA (QS306_03350).
Step 5: 2-Amino-3-oxo-4-phosphonooxybutyrate <=> 3-Amino-2-oxopropyl phosphate. 2-Amino-3-oxo-4-phosphonooxybutyrate <=> 3-Amino-2-oxopropyl phosphate + CO2 (R07406, EC 1.1.1.262). Catalysed by 4-hydroxythreonine-4-phosphate dehydrogenase: pdxA.
Step 6: 3-Amino-2-oxopropyl phosphate <=> Pyridoxine phosphate. 3-Amino-2-oxopropyl phosphate + 1-Deoxy-D-xylulose 5-phosphate <=> Pyridoxine phosphate + Orthophosphate + 2 H2O (R05838, EC 2.6.99.2). Catalysed by pyridoxine 5-phosphate synthase: pdxJ (QS306_10170).
Step 7: Pyridoxine phosphate <=> Pyridoxal phosphate. Pyridoxine phosphate + Oxygen <=> Hydrogen peroxide + Pyridoxal phosphate (R00278, EC 1.4.3.5). Catalysed by pyridoxamine 5'-phosphate oxidase: pdxH (QS306_11345).

Purine degradation, xanthine => urea (module M00546, partly present):
Step 1: Xanthine <=> Urate. Reaction R02103 (xdhA, xdhB), as in step 7 of module M00958.
Step 2: Urate <=> 5-Hydroxyisourate. Reaction R02106 or R09514. No gene is listed for this step.
Step 3: 5-Hydroxyisourate <=> 5-Hydroxy-2-oxo-4-ureido-2,5-dihydro-1H-imidazole-5-carboxylate. 5-Hydroxyisourate + H2O <=> 5-Hydroxy-2-oxo-4-ureido-2,5-dihydro-1H-imidazole-5-carboxylate (R06601, EC 3.5.2.17). Catalysed by 5-hydroxyisourate hydrolase: uraH (QS306_08290), uraH (QS306_09625).
Step 4: 5-Hydroxy-2-oxo-4-ureido-2,5-dihydro-1H-imidazole-5-carboxylate <=> (S)-Allantoin. 5-Hydroxy-2-oxo-4-ureido-2,5-dihydro-1H-imidazole-5-carboxylate <=> (S)-Allantoin + CO2 (R06604, EC 4.1.1.97). Catalysed by 2-oxo-4-hydroxy-4-carboxy-5-ureidoimidazoline decarboxylase: uraD (QS306_08335).
Step 5: (S)-Allantoin <=> Allantoate. (S)-Allantoin + H2O <=> Allantoate (R02425, EC 3.5.2.5). Catalysed by allantoinase: puuE (QS306_08340).
Step 6: Allantoate <=> Urea. Allantoate + H2O <=> (S)-Ureidoglycolate + Urea (R02422, EC 3.5.3.4). Catalysed by allantoicase: alc (QS306_08330).

Galactonate degradation, De Ley-Doudoroff pathway, galactonate => glycerate-3P (module M00552, partly present):
Step 1: D-Galactonate <=> 2-Dehydro-3-deoxy-D-galactonate. Reaction R03033. No gene is listed for this step.
Step 2: 2-Dehydro-3-deoxy-D-galactonate <=> 2-Dehydro-3-deoxy-6-phospho-D-galactonate. ATP + 2-Dehydro-3-deoxy-D-galactonate <=> ADP + 2-Dehydro-3-deoxy-6-phospho-D-galactonate (R03387, EC 2.7.1.58). Catalysed by 2-dehydro-3-deoxygalactonokinase: QS306_09875.
Step 3: 2-Dehydro-3-deoxy-6-phospho-D-galactonate <=> D-Glyceraldehyde 3-phosphate. 2-Dehydro-3-deoxy-6-phospho-D-galactonate <=> Pyruvate + D-Glyceraldehyde 3-phosphate (R01064, EC 4.1.2.21). Catalysed by 2-dehydro-3-deoxyphosphogalactonate aldolase: QS306_09880.
Step 4: D-Glyceraldehyde 3-phosphate <=> 3-Phospho-D-glyceroyl phosphate. Reaction R01061 (gap), as in step 5 of module M00003.
Step 5: 3-Phospho-D-glyceroyl phosphate <=> 3-Phospho-D-glycerate. Reaction R01512 (QS306_11505), as in step 4 of module M00003.

Ketone body biosynthesis, acetyl-CoA => acetoacetate/3-hydroxybutyrate/acetone (module M00088, partly present):
Step 1: Acetyl-CoA <=> Acetoacetyl-CoA. Reaction R00238 (QS306_07530, QS306_07805, QS306_13525, QS306_03300), as in step 28 of module M00087.
Step 2: Acetoacetyl-CoA + Acetyl-CoA <=> (S)-3-Hydroxy-3-methylglutaryl-CoA. Reaction R01978. No gene is listed for this step.
Step 3: (S)-3-Hydroxy-3-methylglutaryl-CoA <=> Acetoacetate + Acetyl-CoA. Reaction R01360 (QS306_00900), as in step 8 of module M00036.
Step 4: Acetoacetate <=> (R)-3-Hydroxybutanoate. (R)-3-Hydroxybutanoate + NAD+ <=> Acetoacetate + NADH + H+ (R01361, EC 1.1.1.30). Catalysed by 3-hydroxybutyrate dehydrogenase: QS306_05495.
Step 5: From the product of step 3: Acetoacetate <=> Acetone. Acetoacetate <=> Acetone + CO2 (R01366, EC 4.1.1.4). Catalysed by acetoacetate decarboxylase: QS306_11000, QS306_11005.

GABA (gamma-Aminobutyrate) shunt (module M00027, partly present):
Step 1: L-Glutamate <=> 4-Aminobutanoate. Reaction R00261. No gene is listed for this step.
Step 2: 4-Aminobutanoate <=> Succinate semialdehyde. 4-Aminobutanoate + 2-Oxoglutarate <=> Succinate semialdehyde + L-Glutamate (R01648, EC 2.6.1.19). Catalysed by 4-aminobutyrate aminotransferase: QS306_14810.
Step 3: Succinate semialdehyde <=> Succinate. Succinate semialdehyde + NAD+ + H2O <=> Succinate + NADH + H+ (R00713, EC 1.2.1.16). Catalysed by succinate-semialdehyde dehydrogenase / glutarate-semialdehyde dehydrogenase: QS306_04170, QS306_14180, QS306_14805. Alternatively: Succinate semialdehyde + NADP+ + H2O <=> Succinate + NADPH + H+ (R00714, EC 1.2.1.16, 1.2.1.79). Catalysed by succinate-semialdehyde dehydrogenase / glutarate-semialdehyde dehydrogenase: QS306_04170, QS306_14180, QS306_14805.

Methionine degradation (module M00035, partly present):
Step 1: L-Methionine <=> S-Adenosyl-L-methionine. Orthophosphate + Diphosphate + S-Adenosyl-L-methionine <=> ATP + L-Methionine + H2O (R00177, EC 2.5.1.6). Catalysed by S-adenosylmethionine synthetase: metK (QS306_00290).
Step 2: S-Adenosyl-L-methionine <=> S-Adenosyl-L-homocysteine. S-Adenosyl-L-methionine + DNA cytosine <=> S-Adenosyl-L-homocysteine + 5-Methylcytosine in DNA (R04858, EC 2.1.1.37). Catalysed by DNA (cytosine-5)-methyltransferase 1: dcm (QS306_09700).
Step 3: S-Adenosyl-L-homocysteine <=> L-Homocysteine. S-Adenosyl-L-homocysteine + H2O <=> Adenosine + L-Homocysteine (R00192, EC 3.13.2.1). Catalysed by adenosylhomocysteinase: ahcY (QS306_02015).
Step 4: L-Serine + L-Homocysteine <=> L-Cystathionine. Reaction R01290. No gene is listed for this step.

GABA biosynthesis, prokaryotes, putrescine => GABA (module M00136, partly present):
Step 1: Putrescine <=> gamma-L-Glutamylputrescine. Reaction R07414. No gene is listed for this step.
Step 2: gamma-L-Glutamylputrescine <=> gamma-Glutamyl-gamma-aminobutyraldehyde. gamma-L-Glutamylputrescine + H2O + Oxygen <=> gamma-Glutamyl-gamma-aminobutyraldehyde + Ammonia + Hydrogen peroxide (R07415, EC 1.4.3.-). Catalysed by gamma-glutamylputrescine oxidase: QS306_15000.
Step 3: gamma-Glutamyl-gamma-aminobutyraldehyde <=> 4-(L-gamma-Glutamylamino)butanoate. gamma-Glutamyl-gamma-aminobutyraldehyde + NAD+ + H2O <=> 4-(L-gamma-Glutamylamino)butanoate + NADH + H+ (R07417, EC 1.2.1.99). Catalysed by 4-(gamma-glutamylamino)butanal dehydrogenase: QS306_15040. Alternatively: gamma-Glutamyl-gamma-aminobutyraldehyde + NADP+ + H2O <=> 4-(L-gamma-Glutamylamino)butanoate + NADPH + H+ (R07418, EC 1.2.1.99). Catalysed by 4-(gamma-glutamylamino)butanal dehydrogenase: QS306_15040.
Step 4: 4-(L-gamma-Glutamylamino)butanoate <=> 4-Aminobutanoate. Reaction R07419. No gene is listed for this step.

Glucuronate degradation, glucuronate => pyruvate + glyceraldehyde-3P (module M00061, partly present):
Step 1: D-Glucuronate <=> D-Fructuronate. Reaction R01482. No gene is listed for this step.
Step 2: D-Fructuronate <=> D-Mannonate. Reaction R02454. No gene is listed for this step.
Step 3: D-Mannonate <=> 2-Dehydro-3-deoxy-D-gluconate. D-Mannonate <=> 2-Dehydro-3-deoxy-D-gluconate + H2O (R05606, EC 4.2.1.8). Catalysed by mannonate dehydratase: QS306_11150.
Step 4: 2-Dehydro-3-deoxy-D-gluconate <=> 2-Dehydro-3-deoxy-6-phospho-D-gluconate. ATP + 2-Dehydro-3-deoxy-D-gluconate <=> ADP + 2-Dehydro-3-deoxy-6-phospho-D-gluconate (R01541, EC 2.7.1.45). Catalysed by 2-dehydro-3-deoxygluconokinase: QS306_07555.
Step 5: 2-Dehydro-3-deoxy-6-phospho-D-gluconate <=> Pyruvate + D-Glyceraldehyde 3-phosphate. Reaction R05605 (eda), as in step 4 of module M00008.

C1-unit interconversion, prokaryotes (module M00140, partly present):
Step 1: Tetrahydrofolate <=> 5,10-Methylenetetrahydrofolate. Reaction R00945 (glyA), as in step 4 of module M00975.
Step 2: 5,10-Methylenetetrahydrofolate <=> 5,10-Methenyltetrahydrofolate. 5,10-Methylenetetrahydrofolate + NADP+ <=> 5,10-Methenyltetrahydrofolate + NADPH (R01220, EC 1.5.1.5). Catalysed by methylenetetrahydrofolate dehydrogenase (NADP+) / methenyltetrahydrofolate cyclohydrolase: folD (QS306_05750).
Step 3: 5,10-Methenyltetrahydrofolate <=> 10-Formyltetrahydrofolate. 5,10-Methenyltetrahydrofolate + H2O <=> 10-Formyltetrahydrofolate + H+ (R01655, EC 3.5.4.9). Catalysed by methylenetetrahydrofolate dehydrogenase (NADP+) / methenyltetrahydrofolate cyclohydrolase: folD.
Step 4: 10-Formyltetrahydrofolate <=> Tetrahydrofolate. Reaction R00943. No gene is listed for this step.

Isoleucine biosynthesis, pyruvate => 2-oxobutanoate (module M00535, partly present):
Step 1: Pyruvate <=> (R)-2-Methylmalate. Reaction R07399. No gene is listed for this step.
Step 2: (R)-2-Methylmalate <=> 2-Methylmaleate. (R)-2-Methylmalate <=> 2-Methylmaleate + H2O (R03896, EC 4.2.1.35). Catalysed by 3-isopropylmalate/(R)-2-methylmalate dehydratase large subunit: leuC; 3-isopropylmalate/(R)-2-methylmalate dehydratase small subunit: leuD.
Step 3: 2-Methylmaleate <=> D-erythro-3-Methylmalate. 2-Methylmaleate + H2O <=> D-erythro-3-Methylmalate (R03898, EC 4.2.1.35). Catalysed by 3-isopropylmalate/(R)-2-methylmalate dehydratase large subunit: leuC; 3-isopropylmalate/(R)-2-methylmalate dehydratase small subunit: leuD.
Step 4: D-erythro-3-Methylmalate <=> 2-Oxobutanoate. 2-Oxobutanoate + CO2 + NADH + H+ <=> D-erythro-3-Methylmalate + NAD+ (R00994, EC 1.1.1.85). Catalysed by 3-isopropylmalate dehydrogenase: leuB.

Und-P-alpha-L-Ara4N biosynthesis, UDP-Glc => UDP-L-Ara4FN => Und-P-alpha-L-Ara4N (module M00761, partly present):
Step 1: UDP-glucose <=> UDP-glucuronate. UDP-glucose + H2O + 2 NAD+ <=> UDP-glucuronate + 2 NADH + 2 H+ (R00286, EC 1.1.1.22). Catalysed by UDPglucose 6-dehydrogenase: QS306_04930.
Step 2: UDP-glucuronate <=> UDP-L-Ara4O. Reaction R07658. No gene is listed for this step.
Step 3: UDP-L-Ara4O <=> UDP-L-Ara4N. Reaction R07659. No gene is listed for this step.
Step 4: UDP-L-Ara4N <=> UDP-L-Ara4FN. Reaction R07660. No gene is listed for this step.
Step 5: UDP-L-Ara4FN <=> Undecaprenyl phosphate alpha-L-Ara4FN. UDP-L-Ara4FN + di-trans,poly-cis-Undecaprenyl phosphate <=> Undecaprenyl phosphate alpha-L-Ara4FN + UDP (R07661, EC 2.4.2.53). Catalysed by undecaprenyl-phosphate 4-deoxy-4-formamido-L-arabinose transferase: QS306_07300.
Step 6: Undecaprenyl phosphate alpha-L-Ara4FN <=> Undecaprenyl phosphate alpha-L-Ara4N. Undecaprenyl phosphate alpha-L-Ara4FN + H2O <=> Undecaprenyl phosphate alpha-L-Ara4N + Formate (R07662, EC 3.5.1.-). Catalysed by undecaprenyl phosphate-alpha-L-ara4FN deformylase: QS306_07285.

Thiamine salvage pathway, HMP/HET => TMP (module M00899, partly present):
Step 1: 5-(2-Hydroxyethyl)-4-methylthiazole <=> 4-Methyl-5-(2-phosphooxyethyl)thiazole. Reaction R04448. No gene is listed for this step.
Step 2: New starting compound: 4-Amino-5-hydroxymethyl-2-methylpyrimidine <=> 4-Amino-2-methyl-5-(phosphooxymethyl)pyrimidine. ATP + 4-Amino-5-hydroxymethyl-2-methylpyrimidine <=> ADP + 4-Amino-2-methyl-5-(phosphooxymethyl)pyrimidine (R03471, EC 2.7.1.49). Catalysed by hydroxymethylpyrimidine/phosphomethylpyrimidine kinase: thiD, QS306_10850.
Step 3: 4-Amino-2-methyl-5-(phosphooxymethyl)pyrimidine <=> 4-Amino-5-hydroxymethyl-2-methylpyrimidine diphosphate. Reaction R04509 (thiD, QS306_10850), as in step 7 of module M00895.
Step 4: 4-Amino-5-hydroxymethyl-2-methylpyrimidine diphosphate + 4-Methyl-5-(2-phosphooxyethyl)thiazole <=> Thiamin monophosphate. 4-Amino-5-hydroxymethyl-2-methylpyrimidine diphosphate + 4-Methyl-5-(2-phosphooxyethyl)thiazole <=> Diphosphate + Thiamin monophosphate (R03223, EC 2.5.1.3). Catalysed by thiamine-phosphate pyrophosphorylase: thiE, QS306_13795.

GDP-DDmanHep biosynthesis, sedoheptulose-7P => GDP-DDmanHep (module M01028, partly present):
Step 1: Sedoheptulose 7-phosphate <=> D-glycero-alpha-D-manno-Heptose 7-phosphate (R09769, EC 5.3.1.28). Catalysed by D-sedoheptulose 7-phosphate isomerase: QS306_00480, QS306_10755.
